Cardiolipin Biosynthesis CL(10:0/a-13:0/i-13:0/20:0) (SMP0179428)

Organism: Homo sapiens
Category: Metabolic

Summary:
Cardiolipin (CL) is an important component of the inner mitochondrial membrane where it constitutes about 20% of the total lipid composition. It is essential for the optimal function of numerous enzymes that are involved in mitochondrial energy metabolism (Wikipedia). Cardiolipin biosynthesis occurs mainly in the mitochondria, but there also exists an alternative synthesis route for CDP-diacylglycerol that takes place in the endoplasmic reticulum. This second route may supplement this pathway. All membrane-localized enzymes are coloured dark green in the image. First, dihydroxyacetone phosphate (or glycerone phosphate) from glycolysis is used by the cytosolic enzyme glycerol-3-phosphate dehydrogenase [NAD(+)] to synthesize sn-glycerol 3-phosphate. Second, the mitochondrial outer membrane enzyme glycerol-3-phosphate acyltransferase esterifies an acyl-group to the sn-1 position of sn-glycerol 3-phosphate to form 1-acyl-sn-glycerol 3-phosphate (lysophosphatidic acid or LPA). Third, the enzyme 1-acyl-sn-glycerol-3-phosphate acyltransferase converts LPA into phosphatidic acid (PA or 1,2-diacyl-sn-glycerol 3-phosphate) by esterifying an acyl-group to the sn-2 position of the glycerol backbone. PA is then transferred to the inner mitochondrial membrane to continue cardiolipin synthesis. Fourth, magnesium-dependent phosphatidate cytidylyltransferase catalyzes the conversion of PA into CDP-diacylglycerol. Fifth, CDP-diacylglycerol--glycerol-3-phosphate 3-phosphatidyltransferase synthesizes phosphatidylglycerophosphate (PGP). Sixth, phosphatidylglycerophosphatase and protein-tyrosine phosphatase dephosphorylates PGP to form phosphatidylglycerol (PG). Last, cardiolipin synthase catalyzes the synthesis of cardiolipin by transferring a phosphatidyl group from a second CDP-diacylglycerol to PG. It requires a divalent metal cation cofactor.

Reactions among these elements:
1. Dihydroxyacetone phosphate + NADH => Glycerol 3-phosphate + NAD; catalysed by Glycerol-3-phosphate dehydrogenase [NAD(+)], cytoplasmic (GPD1)
2. Decanoyl-CoA + Glycerol 3-phosphate => Coenzyme A + LysoPA(10:0/0:0); catalysed by Glycerol-3-phosphate acyltransferase (GPAM), glycerol-3-phosphate acyltransferase
3. LysoPA(10:0/0:0) + Anteisotridecanoyl-CoA => Coenzyme A + PA(10:0/a-13:0); catalysed by 1-Acyl-sn-glycerol-3-phosphate acyltransferase epsilon

Proteins:
Glycerol-3-phosphate dehydrogenase [NAD(+)], cytoplasmic (GPD1, P21695); 1-Acyl-sn-glycerol-3-phosphate acyltransferase epsilon (AGPAT5, Q9NUQ2); Phosphatidate cytidylyltransferase 2 (CDS2, O95674); CDP-diacylglycerol--glycerol-3-phosphate 3-phosphatidyltransferase, mitochondrial (PGS1, Q32NB8); Phosphatidylglycerophosphatase and protein-tyrosine phosphatase 1 (PTPMT1, Q8WUK0); Cardiolipin synthase (CRLS1, Q9UJA2)

Metabolites:
Anteisotridecanoyl-CoA; Cytidine monophosphate; Cytidine triphosphate; Decanoyl-CoA; Dihydroxyacetone phosphate; Glycerol 3-phosphate; LysoPA(10:0/0:0); NAD; NADH; PA(10:0/a-13:0); PG(16:0/16:0)

References:
PMID 16678169, PMID 21173190, PMID 22409430, PMID 18238778, PMID 24549054, PMID 7772607, PMID 14702039, PMID 17974005